Citrate cycle (TCA cycle) in an organism or community that the file does not name
Subsystem of model_delbrueckii (saranicolesousa/S4WC), a genome-scale metabolic model of an organism or community that the file does not name. It holds 11 reactions and 11 genes.
The model file names no subsystems; reactions are grouped by the subsystem or pathway that their identifiers have in BiGG, VMH, KEGG or MetaCyc, so a group may be only a fragment of its pathway.

1. (S)-malate:NAD+ oxidoreductase (1.1.1.37|1.1.1.299)
   (S)-malate + NAD(1-) ⇌ H+ + NADH(2-) + oxaloacetate(2-)  (cytosol)
   Genes: CCE92266 or CCE93041
   KEGG R00342

2. (S)-malate:NAD+ oxidoreductase (1.1.1.37|1.1.1.299)
   (S)-malate + NAD(1-) ⇌ H+ + NADH(2-) + oxaloacetate(2-)  (peroxisome)
   Genes: CCE92266 or CCE93041
   KEGG R00342

3. acetyl-CoA:oxaloacetate C-acetyltransferase (thioester-hydrolysing) (2.3.3.1|2.3.3.3|2.3.3.16)
   acetyl-CoA(4-) + H2O + oxaloacetate(2-) → citrate(3-) + coenzyme A(4-) + H+  (mitochondrion)
   Genes: CCE90712 or CCE91010
   KEGG R00351

4. citrate hydro-lyase (cis-aconitate-forming) (4.2.1.3)
   citrate(3-) → cis-aconitate(3-) + H2O  (mitochondrion)
   Genes: CCE92801
   KEGG R01325

5. isocitrate hydro-lyase (cis-aconitate-forming) (4.2.1.3)
   cis-aconitate(3-) + H2O ⇌ isocitric acid  (mitochondrion)
   Genes: CCE92801
   KEGG R01900

6. isocitrate:NAD+ oxidoreductase (decarboxylating) (1.1.1.41|1.1.1.286)
   isocitric acid + NAD(1-) → 2-oxoglutarate + CO2 + NADH(2-)  (mitochondrion)
   Genes: CCE91273 or CCE89669
   KEGG R00709

7. Succinate:CoA ligase (ADP-forming) (6.2.1.5)
   ADP(3-) + phosphate + succinyl-CoA → ATP(4-) + coenzyme A(4-) + succinate(2-)  (mitochondrion)
   Genes: CCE93473
   KEGG R00405

8. Complex II (1.3.5.1), EC 1.3.5.4
   ubiquinone-6 + succinate(2-) → fumarate(2-) + ubiquinol-6  (mitochondrion)
   Genes: CCE92616
   KEGG R02164

9. (S)-malate hydro-lyase (fumarate-forming) (4.2.1.2)
   fumarate(2-) + H2O → (S)-malate  (mitochondrion)
   Genes: CCE93825
   KEGG R01082

10. Succinate:CoA ligase (ADP-forming) (6.2.1.5)
   ADP(3-) + phosphate + succinyl-CoA ⇌ ATP(4-) + coenzyme A(4-) + succinate(2-)  (cytosol)
   Genes: CCE93473
   KEGG R00405

11. Pyruvate:carbon-dioxide ligase (ADP-forming) (6.4.1.1)
   ATP(4-) + hydrogencarbonate + pyruvate → ADP(3-) + H+ + oxaloacetate(2-) + phosphate  (cytosol)
   Genes: CCE93722
   KEGG R00344